# De Novo Triacylglycerol Biosynthesis TG(20:1(11Z)/14:1(9Z)/20:3(5Z,8Z,11Z)) (SMP0171650, PW173319)

Organism: Rattus norvegicus
Category: Metabolite Pathway / Metabolic
Propagated by homology from SMP0022678

## Reactions among these elements
1. Dihydroxyacetone phosphate + NADH => Glycerol 3-phosphate + NAD; enzyme: Glycerol-3-phosphate dehydrogenase [NAD(+)], cytoplasmic
2. Gondoyl-CoA + Glycerol 3-phosphate => Coenzyme A + LysoPA(20:1(11Z)/0:0); enzyme: Glycerol-3-phosphate acyltransferase (Gpat2)
3. LysoPA(20:1(11Z)/0:0) + Myristoleoyl-CoA => Coenzyme A + PA(20:1(11Z)/14:1(9Z)); enzyme: 1-Acyl-sn-glycerol-3-phosphate acyltransferase
4. PA(20:1(11Z)/14:1(9Z)) + Water => DG(20:1(11Z)/14:1(9Z)/0:0) + Phosphate; enzyme: Phosphatidate phosphatase
5. DG(20:1(11Z)/14:1(9Z)/0:0) + Meadoyl-CoA => TG(20:1(11Z)/14:1(9Z)/20:3(5Z,8Z,11Z)) + Coenzyme A; enzyme: Diacylglycerol O-acyltransferase

## Proteins
Glycerol-3-phosphate dehydrogenase [NAD(+)], cytoplasmic (Gpd1, Q5I0F4)

## Metabolites
Coenzyme A; DG(20:1(11Z)/14:1(9Z)/0:0); Dihydroxyacetone phosphate; Glycerol 3-phosphate; Gondoyl-CoA; Hydrogen Ion; LysoPA(20:1(11Z)/0:0); Meadoyl-CoA; Myristoleoyl-CoA; NAD; NADH; PA(20:1(11Z)/14:1(9Z)); Phosphate; TG(20:1(11Z)/14:1(9Z)/20:3(5Z,8Z,11Z)); Water

## Summary
A triglyceride (TG, triacylglycerol, TAG, or triacylglyceride) is an ester derived from glycerol and three fatty acids. Triglycerides are the main constituents of body fat in humans and other animals, as well as vegetable fat. They are also present in the blood to enable the bidirectional transference of adipose fat and blood glucose from the liver, and are a major component of human skin oils. (Wikipedia) De novo biosynthesis of triglycerides is also known as the phosphatidic acid pathway, and it is mainly associated with the liver and adipose tissue. All membrane-localized enzymes are coloured dark green in the image. First, dihydroxyacetone phosphate (or glycerone phosphate) from glycolysis is used by the cytosolic enzyme glycerol-3-phosphate dehydrogenase [NAD(+)] to synthesize sn-glycerol 3-phosphate. Second, the mitochondrial outer membrane enzyme glycerol-3-phosphate acyltransferase esterifies an acyl-group to the sn-1 position of sn-glycerol 3-phosphate to form 1-acyl-sn-glycerol 3-phosphate (lysophosphatidic acid or LPA). The next three steps are localized to the endoplasmic reticulum membrane. The enzyme 1-acyl-sn-glycerol-3-phosphate acyltransferase converts LPA into phosphatidic acid (1,2-diacyl-sn-glycerol 3-phosphate) by esterifying an acyl-group to the sn-2 position of the glycerol backbone. Next, magnesium-dependent phosphatidate phosphatase catalyzes the conversion of phosphatidic acid into diacylglycerol. Last, the enzyme diacylglycerol O-acyltransferase synthesizes triacylglycerol from diacylglycerol and a fatty acyl-CoA.

## References
PMID 15057822, PMID 22673903